One subsystem of EMBL GEMs Ureibacillus thermosphaericus str Thermo BF, a genome-scale metabolic model of Ureibacillus thermosphaericus str Thermo BF: 5 reactions and 6 genes.
The model file names no subsystems; reactions are grouped by the subsystem or pathway that their identifiers have in BiGG, VMH, KEGG or MetaCyc, so a group may be only a fragment of its pathway.

reaction | equation | compartment | EC | gene rule | PMID
Glutaminase | L-Glutamine + H2O -> L-Glutamate + Ammonium | periplasm | 6.3.5.5 | WP_016839154.1 | -
Glutamine synthetase | ATP + L-Glutamate + Ammonium -> ADP + L-Glutamine + H+ + Phosphate | cytosol | 6.3.1.2 | WP_016836853.1 | -
Glutamate synthase (NADPH) | 2-Oxoglutarate + L-Glutamine + H+ + NADPH -> 2 L-Glutamate + NADP+ | cytosol | 1.4.1.13 | WP_016839414.1 and WP_016839415.1 | -
Glutamate dehydrogenase  NAD | L-Glutamate + H2O + NAD+ -> 2-Oxoglutarate + H+ + NADH + Ammonium | cytosol | 1.4.1.4 | WP_016839477.1 | -
Glutamate dehydrogenase (NADP) | L-Glutamate + H2O + NADP+ <-> 2-Oxoglutarate + H+ + NADPH + Ammonium | cytosol | 1.4.1.4 | WP_016837013.1 | -

Genes: WP_016836853.1, WP_016839477.1, WP_016837013.1, WP_016839154.1, WP_016839414.1, WP_016839415.1

Subsystem: Glutamate metabolism